Pathway: Pentose phosphate pathway - Acinetobacter sp. NCu2D-2
KEGG pathway aciu00030
Organism: Acinetobacter sp. NCu2D-2 (Prokaryotes > Bacteria > other Gammaproteobacteria > Acinetobacter)
Derived from the reference map by orthology, which does not show that the pathway is active here.
Class: Metabolism > Carbohydrate metabolism

[Pentose phosphate pathway, non-oxidative phase, fructose-6P => ribose-5P (module M00007, complete in this genome)]
Step 1: D-Fructose 6-phosphate + D-Glyceraldehyde 3-phosphate <=> D-Erythrose 4-phosphate + D-Xylulose 5-phosphate (R01067, EC 2.2.1.1). Catalysed by transketolase: A3K93_04955.
Step 2: D-Erythrose 4-phosphate + D-Fructose 6-phosphate <=> Sedoheptulose 7-phosphate + D-Glyceraldehyde 3-phosphate. Sedoheptulose 7-phosphate + D-Glyceraldehyde 3-phosphate <=> D-Erythrose 4-phosphate + D-Fructose 6-phosphate (R08575, EC 2.2.1.2). Catalysed by transaldolase: A3K93_06920.
Step 3: Sedoheptulose 7-phosphate + D-Glyceraldehyde 3-phosphate <=> D-Ribose 5-phosphate + D-Xylulose 5-phosphate (R01641, EC 2.2.1.1). Catalysed by transketolase: A3K93_04955.
Step 4: D-Xylulose 5-phosphate <=> D-Ribulose 5-phosphate. D-Ribulose 5-phosphate <=> D-Xylulose 5-phosphate (R01529, EC 5.1.3.1). Catalysed by ribulose-phosphate 3-epimerase: A3K93_02370.
Step 5: D-Ribulose 5-phosphate <=> D-Ribose 5-phosphate. D-Ribose 5-phosphate <=> D-Ribulose 5-phosphate (R01056, EC 5.3.1.6). Catalysed by ribose 5-phosphate isomerase A: A3K93_05655.

[Pentose phosphate pathway (Pentose phosphate cycle) (module M00004, partly present)]
Step 1: beta-D-Glucose 6-phosphate => D-Glucono-1,5-lactone 6-phosphate. Reaction R02736 or R10907. No gene is listed for this step.
Step 2: D-Glucono-1,5-lactone 6-phosphate => 6-Phospho-D-gluconate. Reaction R02035. No gene is listed for this step.
Step 3: 6-Phospho-D-gluconate => D-Ribulose 5-phosphate. Reaction R01528 or R10221. No gene is listed for this step.
Step 4: D-Ribulose 5-phosphate <=> D-Xylulose 5-phosphate. Reaction R01529 (A3K93_02370), as in step 4 of module M00007.
Step 5: From the product of step 3: D-Ribulose 5-phosphate <=> D-Ribose 5-phosphate. Reaction R01056 (A3K93_05655), as in step 5 of module M00007.
Step 6: D-Ribose 5-phosphate + D-Xylulose 5-phosphate <=> Sedoheptulose 7-phosphate + D-Glyceraldehyde 3-phosphate. Reaction R01641 (A3K93_04955), as in step 3 of module M00007.
Step 7: Sedoheptulose 7-phosphate + D-Glyceraldehyde 3-phosphate <=> D-Erythrose 4-phosphate + D-Fructose 6-phosphate. Reaction R08575 (A3K93_06920), as in step 2 of module M00007.
Step 8: D-Erythrose 4-phosphate + D-Xylulose 5-phosphate <=> D-Fructose 6-phosphate + D-Glyceraldehyde 3-phosphate. Reaction R01067 (A3K93_04955), as in step 1 of module M00007.
Step 9: D-Fructose 6-phosphate <=> alpha-D-Glucose 6-phosphate. alpha-D-Glucose 6-phosphate <=> D-Fructose 6-phosphate (R13199, EC 5.3.1.9). Catalysed by glucose-6-phosphate isomerase: A3K93_12195.
Step 10: alpha-D-Glucose 6-phosphate <=> beta-D-Glucose 6-phosphate (R02739, EC 5.3.1.9). Catalysed by glucose-6-phosphate isomerase: A3K93_12195.

[Further reactions]
  D-Fructose 1,6-bisphosphate <=> D-Glyceraldehyde 3-phosphate. D-Fructose 1,6-bisphosphate <=> Glycerone phosphate + D-Glyceraldehyde 3-phosphate (R01068, EC 4.1.2.13). Catalysed by fructose-bisphosphate aldolase, class II: A3K93_05420.
  D-Ribose 5-phosphate <=> 5-Phospho-alpha-D-ribose 1-diphosphate. ATP + D-Ribose 5-phosphate <=> AMP + 5-Phospho-alpha-D-ribose 1-diphosphate (R01049, EC 2.7.6.1). Catalysed by ribose-phosphate pyrophosphokinase: A3K93_08725.
  D-Fructose 1,6-bisphosphate => D-Fructose 6-phosphate. D-Fructose 1,6-bisphosphate + H2O <=> D-Fructose 6-phosphate + Orthophosphate (R00762, EC 3.1.3.11). Catalysed by fructose-1,6-bisphosphatase I: A3K93_08175.
  alpha-D-Glucose 6-phosphate <=> beta-D-Fructose 6-phosphate (R02740, EC 5.3.1.9). Catalysed by glucose-6-phosphate isomerase: A3K93_12195.
  D-Gluconic acid <=> 2-Keto-D-gluconic acid. D-Gluconic acid + NADP+ <=> 2-Keto-D-gluconic acid + NADPH + H+ (R01739, EC 1.1.1.215). Catalysed by glyoxylate/hydroxypyruvate/2-ketogluconate reductase: A3K93_04660.
  alpha-D-Ribose 1-phosphate <=> D-Ribose 5-phosphate (R01057, EC 5.4.2.2). Catalysed by phosphomannomutase / phosphoglucomutase: A3K93_02690.
  D-Glucose => D-Glucono-1,5-lactone. D-Glucose + Ubiquinone <=> D-Glucono-1,5-lactone + Ubiquinol (R06620, EC 1.1.5.2). Catalysed by quinoprotein glucose dehydrogenase: A3K93_09355.

[Modules complete in this genome]
  PRPP biosynthesis, ribose-5P => PRPP (M00005)
  Pentose phosphate pathway, non-oxidative phase, fructose-6P => ribose-5P (M00007)
